Pathway: Fluorobenzoate degradation - Rhizobium etli bv. phaseoli IE4803
KEGG pathway rep00364
Organism: Rhizobium etli bv. phaseoli IE4803 (Prokaryotes > Bacteria > Alphaproteobacteria > Rhizobium)
Derived from the reference map by orthology, which does not show that the pathway is active here.
Class: Metabolism > Xenobiotics biodegradation and metabolism

[Reactions]
2-Bromomaleylacetate => 2-Maleylacetate. 2-Bromomaleylacetate + NADH + H+ <=> 2-Maleylacetate + NAD+ + Bromide (R07781, EC 1.3.1.32). Catalysed by maleylacetate reductase: IE4803_PC00119.
Bromoxynil => 3,5-Dibromo-4-hydroxybenzamide. Bromoxynil + H2O <=> 3,5-Dibromo-4-hydroxybenzamide (R07780, EC 4.2.1.84). Catalysed by nitrile hydratase subunit alpha: nthA (IE4803_CH02919); nitrile hydratase subunit beta: nthB (IE4803_CH02918).
3-Fluorocatechol => 2-Fluoro-cis,cis-muconate. 3-Fluorocatechol + Oxygen <=> 2-Fluoro-cis,cis-muconate (R08114, EC 1.13.11.1). Catalysed by catechol 1,2-dioxygenase: IE4803_CH01949.
4-Fluorocatechol => 3-Fluoro-cis,cis-muconate. 4-Fluorocatechol + Oxygen <=> 3-Fluoro-cis,cis-muconate (R08115, EC 1.13.11.1). Catalysed by catechol 1,2-dioxygenase: IE4803_CH01949.
